Organism: Mus musculus
Category: Metabolic
Propagated by homology from PW036266

## Summary
A triglyceride (TG, triacylglycerol, TAG, or triacylglyceride) is an ester derived from glycerol and three fatty acids. Triglycerides are the main constituents of body fat in humans and other animals, as well as vegetable fat. They are also present in the blood to enable the bidirectional transference of adipose fat and blood glucose from the liver, and are a major component of human skin oils (Wikipedia). De novo biosynthesis of triglycerides is also known as the phosphatidic acid pathway, and it is mainly associated with the liver and adipose tissue. All membrane-localized enzymes are coloured dark green in the image. First, dihydroxyacetone phosphate (or glycerone phosphate) from glycolysis is used by the cytosolic enzyme glycerol-3-phosphate dehydrogenase [NAD(+)] to synthesize sn-glycerol 3-phosphate. Second, the mitochondrial outer membrane enzyme glycerol-3-phosphate acyltransferase esterifies an acyl-group to the sn-1 position of sn-glycerol 3-phosphate to form 1-acyl-sn-glycerol 3-phosphate (lysophosphatidic acid or LPA). The next three steps are localized to the endoplasmic reticulum membrane. The enzyme 1-acyl-sn-glycerol-3-phosphate acyltransferase converts LPA into phosphatidic acid (1,2-diacyl-sn-glycerol 3-phosphate) by esterifying an acyl-group to the sn-2 position of the glycerol backbone. Next, magnesium-dependent phosphatidate phosphatase catalyzes the conversion of phosphatidic acid into diacylglycerol. Last, the enzyme diacylglycerol O-acyltransferase synthesizes triacylglycerol from diacylglycerol and a fatty acyl-CoA.

## Reactions and transport
1. NADH + Dihydroxyacetone phosphate + Hydrogen Ion => NAD + Glycerol 3-phosphate; catalysed by Glycerol-3-phosphate dehydrogenase [NAD(+)], cytoplasmic (Gpd1)
2. Heneicosanoyl-CoA + Glycerol 3-phosphate => Coenzyme A + LPA(21:0/0:0); catalysed by Glycerol-3-phosphate acyltransferase 1, mitochondrial (Gpam)
3. Transport: LPA(21:0/0:0) [Mitochondrial Outer Membrane] => LPA(21:0/0:0) [Endoplasmic Reticulum Membrane]
4. LPA(21:0/0:0) + Tetradecanoyl-CoA => Coenzyme A + PA(21:0/14:0); catalysed by 1-acyl-sn-glycerol-3-phosphate acyltransferase beta (Agpat2)
5. Water + PA(21:0/14:0) => DG(21:0/14:0/0:0) + Phosphate; catalysed by Phosphatidate phosphatase LPIN1 (Lpin1)
6. Isotetracosanoyl-CoA + DG(21:0/14:0/0:0) => Coenzyme A + TG(21:0/14:0/i-24:0); catalysed by Diacylglycerol O-acyltransferase 1 (Dgat1)

## Linked pathways
Glycolysis via Dihydroxyacetone phosphate

## Proteins
Diacylglycerol O-acyltransferase 1 (Dgat1, Q9Z2A7); Glycerol-3-phosphate acyltransferase 1, mitochondrial (Gpam, Q61586); Phosphatidate phosphatase LPIN1 (Lpin1, Q91ZP3); 1-acyl-sn-glycerol-3-phosphate acyltransferase beta (Agpat2, Q8K3K7); Glycerol-3-phosphate dehydrogenase [NAD(+)], cytoplasmic (Gpd1, P13707)

## Metabolites
Coenzyme A; DG(21:0/14:0/0:0); Dihydroxyacetone phosphate; Glycerol 3-phosphate; Heneicosanoyl-CoA; Hydrogen Ion; Isotetracosanoyl-CoA; LPA(21:0/0:0); NAD; NADH; PA(21:0/14:0); Phosphate; TG(21:0/14:0/i-24:0); Tetradecanoyl-CoA; Water

## References
PMID 8944226

Pathway: De Novo Triacylglycerol Biosynthesis TG(21:0/14:0/i-24:0) (SMP0102175, PW103215)